678932.3 (emmamglass/ProbioticsAndWomensHealth): Geraniol degradation
Organism: Auritidibacter ignavus
7 reactions and 9 genes.
The model file names no subsystems; reactions are grouped by the subsystem or pathway that their identifiers have in BiGG, VMH, KEGG or MetaCyc, so a group may be only a fragment of its pathway.
Gene identifiers with a prefix, such as aul:DCC27_002795, appear to be sequence matches in KEGG and can belong to other species.

- (2E)-5-Methylhexa-2,4-dienoyl-CoA + H2O ⇌ 3-Hydroxy-5-methylhex-4-enoyl-CoA in the cytosol. 3-hydroxy-5-methylhex-4-enoyl-CoA hydro-lyase (EC 4.2.1.-, 4.2.1.17), encoded by aul:DCC27_002795 or aul:DCC27_009780 or aul:DCC27_005750 or aul:DCC27_008385 or aul:DCC27_005760.
- NAD + 3-Hydroxy-5-methylhex-4-enoyl-CoA ⇌ 5-Methyl-3-oxo-4-hexenoyl-CoA + NADH + H+ in the cytosol. 3-hydroxy-5-methylhex-4-enoyl-CoA:NAD+ oxidoreductase (EC 1.1.1.35), encoded by aul:DCC27_008385 or aul:DCC27_010120.
- CoA + 5-Methyl-3-oxo-4-hexenoyl-CoA ⇌ Acetyl-CoA + Dimethylacryloyl-CoA in the cytosol. 3-methylcrotonyl-CoA:acetyl-CoA C-acyltransferase (EC 2.3.1.-, 2.3.1.16), encoded by art:Arth_4073.
- CoA + 7-Methyl-3-oxo-6-octenoyl-CoA ⇌ 5-Methylhex-4-enoyl-CoA + Acetyl-CoA in the cytosol. 7-methyl-3-oxo-6-octenoyl-CoA:acetyl-CoA C-acyltransferase (EC 2.3.1.-, 2.3.1.16), encoded by art:Arth_4073.
- 3-Hydroxy-3-(4-methylpent-3-en-1-yl)glutaryl-CoA ⇌ 7-Methyl-3-oxo-6-octenoyl-CoA + Acetate in the cytosol. 3-Hydroxy-3-(4-Methylpent-3-En-1-Yl)Glutaryl-Coa Acetate-Lyase (7-Methyl-3-Oxooct-6-Enoyl-Coa-Forming) (EC 4.1.3.26, 4.1.3.4), encoded by aul:DCC27_010505.
- (R)-(+)-Citronellal + H2O + NAD ⇌ Citronellate + NADH + 2 H+ in the cytosol. rxn07876 (EC 1.2.1.-), encoded by aul:DCC27_000795.
- (S)-(-)-Citronellal + H2O + NAD ⇌ NADH + 2 H+ + Citronellate in the cytosol. rxn07885 (EC 1.2.1.-), encoded by aul:DCC27_000795.